A KEGG organism pathway
Organism: Bordetella bronchiseptica 253 (Prokaryotes > Bacteria > Betaproteobacteria > Bordetella)
The steps and any description are KEGG's general ones. This genome's genes are matched to them by orthology.

[Reactions]
- L-Tyrosine => L-Tyrosyl-tRNA(Tyr). ATP + L-Tyrosine + tRNA(Tyr) <=> AMP + Diphosphate + L-Tyrosyl-tRNA(Tyr) (R02918, EC 6.1.1.1). Catalysed by tyrosyl-tRNA synthetase: tyrS (BN112_4072).
- L-Alanine => L-Alanyl-tRNA. ATP + L-Alanine + tRNA(Ala) <=> AMP + Diphosphate + L-Alanyl-tRNA (R03038, EC 6.1.1.7). Catalysed by alanyl-tRNA synthetase: alaS (BN112_0993).
- L-Arginine => L-Arginyl-tRNA(Arg). ATP + L-Arginine + tRNA(Arg) <=> AMP + Diphosphate + L-Arginyl-tRNA(Arg) (R03646, EC 6.1.1.19). Catalysed by arginyl-tRNA synthetase: argS (BN112_3487).
- L-Asparaginyl-tRNA(Asn) => L-Aspartyl-tRNA(Asn). L-Asparaginyl-tRNA(Asn) + L-Glutamate + Orthophosphate + ADP <=> L-Aspartyl-tRNA(Asn) + L-Glutamine + ATP + H2O (R04212, EC 6.3.5.6). Catalysed by aspartyl-tRNA(Asn)/glutamyl-tRNA(Gln) amidotransferase subunit A: BN112_0800, BN112_2234, BN112_3008, gatA (BN112_3891), BN112_3849; aspartyl-tRNA(Asn)/glutamyl-tRNA(Gln) amidotransferase subunit B: gatB (BN112_3890); aspartyl-tRNA(Asn)/glutamyl-tRNA(Gln) amidotransferase subunit C: gatC (BN112_3892).
- L-Cysteine => L-Cysteinyl-tRNA(Cys). ATP + L-Cysteine + tRNA(Cys) <=> AMP + Diphosphate + L-Cysteinyl-tRNA(Cys) (R03650, EC 6.1.1.16). Catalysed by cysteinyl-tRNA synthetase: cysS (BN112_1780).
- L-Glutamine => Glutaminyl-tRNA. ATP + L-Glutamine + tRNA(Gln) <=> AMP + Diphosphate + Glutaminyl-tRNA (R03652, EC 6.1.1.18). Catalysed by glutaminyl-tRNA synthetase: glnS (BN112_4390).
- Glutaminyl-tRNA => L-Glutamyl-tRNA(Gln). Glutaminyl-tRNA + L-Glutamate + Orthophosphate + ADP <=> L-Glutamyl-tRNA(Gln) + L-Glutamine + ATP + H2O (R03905, EC 6.3.5.7). Catalysed by aspartyl-tRNA(Asn)/glutamyl-tRNA(Gln) amidotransferase subunit A: BN112_0800, BN112_2234, BN112_3008, gatA, BN112_3849; aspartyl-tRNA(Asn)/glutamyl-tRNA(Gln) amidotransferase subunit B: gatB; aspartyl-tRNA(Asn)/glutamyl-tRNA(Gln) amidotransferase subunit C: gatC.
- Glycine => Glycyl-tRNA(Gly). ATP + Glycine + tRNA(Gly) <=> AMP + Diphosphate + Glycyl-tRNA(Gly) (R03654, EC 6.1.1.14). Catalysed by glycyl-tRNA synthetase alpha chain: glyQ (BN112_4314); glycyl-tRNA synthetase beta chain: glyS (BN112_4313).
- L-Histidine => L-Histidyl-tRNA(His). ATP + L-Histidine + tRNA(His) <=> AMP + Diphosphate + L-Histidyl-tRNA(His) (R03655, EC 6.1.1.21). Catalysed by histidyl-tRNA synthetase: hisS (BN112_0977).
- L-Isoleucine => L-Isoleucyl-tRNA(Ile). ATP + L-Isoleucine + tRNA(Ile) <=> AMP + Diphosphate + L-Isoleucyl-tRNA(Ile) (R03656, EC 6.1.1.5). Catalysed by isoleucyl-tRNA synthetase: ileS (BN112_1345).
- L-Leucine => L-Leucyl-tRNA. ATP + L-Leucine + tRNA(Leu) <=> AMP + Diphosphate + L-Leucyl-tRNA (R03657, EC 6.1.1.4). Catalysed by leucyl-tRNA synthetase: leuS (BN112_1180).
- L-Lysine => L-Lysyl-tRNA. ATP + L-Lysine + tRNA(Lys) <=> AMP + Diphosphate + L-Lysyl-tRNA (R03658, EC 6.1.1.6). Catalysed by lysyl-tRNA synthetase, class II: lysS (BN112_0121).
- L-Methionine => L-Methionyl-tRNA. ATP + L-Methionine + tRNA(Met) <=> AMP + Diphosphate + L-Methionyl-tRNA (R03659, EC 6.1.1.10). Catalysed by methionyl-tRNA synthetase: metG (BN112_2602).
- L-Methionyl-tRNA + 10-Formyltetrahydrofolate <=> Tetrahydrofolate + N-Formylmethionyl-tRNA (R03940, EC 2.1.2.9). Catalysed by methionyl-tRNA formyltransferase: fmt (BN112_3169), wbmQ (BN112_3283), wbmR (BN112_3284), wbmU (BN112_3287).
- L-Phenylalanine => L-Phenylalanyl-tRNA(Phe). ATP + L-Phenylalanine + tRNA(Phe) <=> AMP + Diphosphate + L-Phenylalanyl-tRNA(Phe) (R03660, EC 6.1.1.20). Catalysed by phenylalanyl-tRNA synthetase alpha chain: pheS (BN112_1477); phenylalanyl-tRNA synthetase beta chain: pheT (BN112_1476).
- L-Proline => L-Prolyl-tRNA(Pro). ATP + L-Proline + tRNA(Pro) <=> AMP + Diphosphate + L-Prolyl-tRNA(Pro) (R03661, EC 6.1.1.15). Catalysed by prolyl-tRNA synthetase: proS (BN112_4183).
- L-Serine => L-Seryl-tRNA(Ser). ATP + L-Serine + tRNA(Ser) <=> AMP + Diphosphate + L-Seryl-tRNA(Ser) (R03662, EC 6.1.1.11). Catalysed by seryl-tRNA synthetase: BN112_4508.
- L-Threonine => L-Threonyl-tRNA(Thr). ATP + L-Threonine + tRNA(Thr) <=> AMP + Diphosphate + L-Threonyl-tRNA(Thr) (R03663, EC 6.1.1.3). Catalysed by threonyl-tRNA synthetase: thrS (BN112_1367).
- L-Tryptophan => L-Tryptophanyl-tRNA(Trp). ATP + L-Tryptophan + tRNA(Trp) <=> AMP + Diphosphate + L-Tryptophanyl-tRNA(Trp) (R03664, EC 6.1.1.2). Catalysed by tryptophanyl-tRNA synthetase: trpS (BN112_4762).
- L-Valine => L-Valyl-tRNA(Val). ATP + L-Valine + tRNA(Val) <=> AMP + Diphosphate + L-Valyl-tRNA(Val) (R03665, EC 6.1.1.9). Catalysed by valyl-tRNA synthetase: valS (BN112_0982).
- L-Aspartate => L-Aspartyl-tRNA(Asp). tRNA(Asp) + L-Aspartate + ATP <=> L-Aspartyl-tRNA(Asp) + Diphosphate + AMP (R05577, EC 6.1.1.12). Catalysed by aspartyl-tRNA synthetase: aspS (BN112_3296).
- L-Glutamate => L-Glutamyl-tRNA(Glu). tRNA(Glu) + L-Glutamate + ATP <=> L-Glutamyl-tRNA(Glu) + Diphosphate + AMP (R05578, EC 6.1.1.17). Catalysed by glutamyl-tRNA synthetase: gltX (BN112_4051).
- L-Serine => L-Seryl-tRNA(Sec). ATP + L-Serine + tRNA(Sec) <=> AMP + Diphosphate + L-Seryl-tRNA(Sec) (R08218, EC 6.1.1.11). Catalysed by seryl-tRNA synthetase: BN112_4508.
- L-Seryl-tRNA(Sec) => L-Selenocysteinyl-tRNA(Sec). L-Seryl-tRNA(Sec) + Selenophosphoric acid <=> L-Selenocysteinyl-tRNA(Sec) + Orthophosphate (R08219, EC 2.9.1.1). Catalysed by L-seryl-tRNA(Ser) seleniumtransferase: selA (BN112_2782).

[Other genes on the map]
- tRNA-Ala-2: tRNA-Ala [K14218]
- tRNA-Ile-1: tRNA-Ile [K14218]
- tRNA-Ala-5: tRNA-Ala [K14218]
- tRNA-Ala-3: tRNA-Ala [K14218]
- tRNA-Ala-4: tRNA-Ala [K14218]
- tRNA-Ala-1: tRNA-Ala [K14218]
- tRNA-Arg-1: tRNA-Arg [K14219]
- tRNA-Arg-2: tRNA-Arg [K14219]
- tRNA-Arg-3: tRNA-Arg [K14219]
- tRNA-Arg-5: tRNA-Arg [K14219]
- tRNA-Arg-4: tRNA-Arg [K14219]
- tRNA-Asn-1: tRNA-Asn [K14220]
- tRNA-Asn-2: tRNA-Asn [K14220]
- tRNA-Asp-1: tRNA-Asp [K14221]
- tRNA-Asp-2: tRNA-Asp [K14221]
- tRNA-Cys: tRNA-Cys [K14222]
- tRNA-Gln: tRNA-Gln [K14223]
- tRNA-Glu-1: tRNA-Glu [K14224]
- tRNA-Glu-2: tRNA-Glu [K14224]
- tRNA-Gly-2: tRNA-Gly [K14225]
- tRNA-Gly-1: tRNA-Gly [K14225]
- tRNA-Gly-4: tRNA-Gly [K14225]
- tRNA-Gly-3: tRNA-Gly [K14225]
- tRNA-His: tRNA-His [K14226]
- tRNA-Ile-2: tRNA-Ile [K14227]
- tRNA-Ile-3: tRNA-Ile [K14227]
- tRNA-Ile-4: tRNA-Ile [K14227]
- tRNA-Leu-5: tRNA-Leu [K14228]
- tRNA-Leu-1: tRNA-Leu [K14228]
- tRNA-Leu-4: tRNA-Leu [K14228]
- tRNA-Leu-3: tRNA-Leu [K14228]
- tRNA-Leu-6: tRNA-Leu [K14228]
- tRNA-Lys-1: tRNA-Lys [K14229]
- tRNA-Lys-2: tRNA-Lys [K14229]
- tRNA-Met-1: tRNA-Met [K14230]
- tRNA-Met-3: tRNA-Met [K14230]
- tRNA-Met-2: tRNA-Met [K14230]
- tRNA-Met-4: tRNA-Met [K14230]
- tRNA-Phe: tRNA-Phe [K14231]
- tRNA-Pro-1: tRNA-Pro [K14232]
- tRNA-Pro-2: tRNA-Pro [K14232]
- tRNA-Pro-3: tRNA-Pro [K14232]
- tRNA-Ser-3: tRNA-Ser [K14233]
- tRNA-Ser-1: tRNA-Ser [K14233]
- tRNA-Ser-2: tRNA-Ser [K14233]
- tRNA-Thr-2: tRNA-Thr [K14234]
- tRNA-Thr-3: tRNA-Thr [K14234]
- tRNA-Thr-1: tRNA-Thr [K14234]
- tRNA-Trp: tRNA-Trp [K14235]
- tRNA-Tyr: tRNA-Tyr [K14236]
- tRNA-Val-1: tRNA-Val [K14237]
- tRNA-Val-3: tRNA-Val [K14237]
- tRNA-Val-2: tRNA-Val [K14237]

Name of this pathway: Aminoacyl-tRNA biosynthesis - Bordetella bronchiseptica 253
KEGG pathway bbh00970
Class: Genetic Information Processing > Translation
